RBA model of The Consensus Genome-Scale Metabolic Model of Yeast (SchubertP/DeleteriousGenes): Opportunity cost
Organism: Saccharomyces cerevisiae S288C
15 reactions.

- dolichyl diphosphate → 10 pseudo metabolite for opportunity costs (1000 ATP equivalents) in the endoplasmic reticulum membrane. opportunity cost for for dolichol diphosphate accumulation for in case of ∆CAX4 (∆CWH8) mutant (YGR036C), no gene assigned.
- pseudo metabolite for opportunity costs (1000 ATP equivalents) [endoplasmic reticulum membrane] → pseudo metabolite for opportunity costs (1000 ATP equivalents) [cytoplasm]. transfer of OC dummy metabolite (erm => c), no gene assigned.
- pseudo metabolite for opportunity costs (1000 ATP equivalents) + 1000 ATP + 1000 H2O → 1000 ADP + 1000 H+ + 1000 phosphate in the cytoplasm. Total opportunity costs wrt 1000 ATP equivalents, no gene assigned.
- zymosterol → ergosterol + 0.5 pseudo metabolite for opportunity costs (1000 ATP equivalents) in the cytoplasm. Opportunity cost for substituting ergosterol, no gene assigned.
- ferroheme b → heme o + 10 pseudo metabolite for opportunity costs (1000 ATP equivalents) in the mitochondrion. Opportunity cost for substituting ergosterol, no gene assigned.
- pseudo metabolite for opportunity costs (1000 ATP equivalents) [mitochondrion] → pseudo metabolite for opportunity costs (1000 ATP equivalents) [cytoplasm]. transfer of OC dummy metabolite (m => c), no gene assigned.
- heme o → heme a + 50 pseudo metabolite for opportunity costs (1000 ATP equivalents) in the mitochondrion. Opportunity cost for substituting ergosterol, no gene assigned.
- G10526 → G00007 + pseudo metabolite for opportunity costs (1000 ATP equivalents) in the endoplasmic reticulum. Opportunity cost for substituting s_3996_er, no gene assigned.
- pseudo metabolite for opportunity costs (1000 ATP equivalents) [endoplasmic reticulum] → pseudo metabolite for opportunity costs (1000 ATP equivalents) [cytoplasm]. transfer of OC dummy metabolite (er => c), no gene assigned.
- G00007 → G10598 + pseudo metabolite for opportunity costs (1000 ATP equivalents) in the endoplasmic reticulum. Opportunity cost for substituting s_4001_er, no gene assigned.
- G10598 → G00008 + pseudo metabolite for opportunity costs (1000 ATP equivalents) in the endoplasmic reticulum. Opportunity cost for substituting s_3887_er, no gene assigned.
- G00009 → G00011 + pseudo metabolite for opportunity costs (1000 ATP equivalents) in the endoplasmic reticulum. Opportunity cost for substituting s_3774_er, no gene assigned.
- G10694 → G01813 + 10 pseudo metabolite for opportunity costs (1000 ATP equivalents) in the endoplasmic reticulum. Opportunity cost for substituting N-glycosylated protein, no gene assigned.
- GPI anchored protein (3 short chain FAs) → GPI anchored protein (1 short and 1 long chain FAs) + 20 pseudo metabolite for opportunity costs (1000 ATP equivalents) in the endoplasmic reticulum. Opportunity cost for substituting protGPIsl_er, no gene assigned.
- 6-[6-(2-aminoethylphosphoryl)-alpha-mannosyl-(1->6)-2-(2-aminoethylphosphoryl)-alpha-mannosyl-(1->6)-alpha-2-(2-aminoethylphosphoryl)mannosyl-(1->4)-alpha-glucosaminyl]-O-acyl-1-phosphatidyl-1D-myo-inositol → G00151 + 20 pseudo metabolite for opportunity costs (1000 ATP equivalents) in the endoplasmic reticulum. Opportunity cost for substituting GPI123PEtnM4, no gene assigned.